Quorum sensing - Pseudoalteromonas sp. APM04
KEGG pathway psad02024
Organism: Pseudoalteromonas sp. APM04 (Prokaryotes > Bacteria > other Gammaproteobacteria > Pseudoalteromonas)
Genes are placed on KEGG's reference pathway by orthology. The organism may not use every step.
Only part of this genome's gene assignments is listed here.
Class: Cellular Processes > Cellular community - prokaryotes

## Genes
* secG (MTP24_11210): preprotein translocase subunit SecG [K03075]
* secY (MTP24_01265): preprotein translocase subunit SecY [K03076]
